Reactions with no subsystem in an organism or community that the file does not name
Subsystem of 12842 (SBRG/Pseudomonas_putida_GEMs), a genome-scale metabolic model of an organism or community that the file does not name. It holds 53 reactions and 56 genes.

1. phosphoadenylyl selenate reductase thioredoxin, EC 1.8.4.8
   3'-Phosphoadenylylselenate + Reduced thioredoxin -> 2 H+ + Adenosine 3',5'-bisphosphate + Selenite + Oxidized thioredoxin  (cytosol)
   Genes: (PP_2328 and PP_5215) or (PP_2328 and PP_5069) or (PP_2328 and PP_0510)

2. oxoglutarate dehydrogenase dihydrolipoamide S succinyltransferase reversible, EC 2.3.1.61
   CoA + S Succinyldihydrolipoamide <-> Dihydrolipoamide + Succinyl-CoA  (cytosol)
   Genes: PP_4188

3. Biomass P putida KT2440 aa DNA RNA ATP murein FA ions
   0.000223 10-Formyltetrahydrofolate [cytosol] + 0.000223 [2Fe-2S] iron-sulfur cluster [cytosol] + 0.000223 [4Fe-4S] iron-sulfur cluster [cytosol] + 0.000223 5-Methyltetrahydrofolate [cytosol] + 0.000279 Acetyl-CoA [cytosol] + 0.598267 L-Alanine [cytosol] + 0.000223 S-Adenosyl-L-methionine [cytosol] + 0.354251 L-Arginine [cytosol] + 0.158931 L-Asparagine [cytosol] + 0.284685 L-Aspartate [cytosol] + 46.9189 ATP [cytosol] + 0.000223 Biotinyl 5 AMP [cytosol] + 0.004226 Calcium [cytosol] + 0.000223 Chorismate [cytosol] + 0.004226 Chloride [cytosol] + 0.000167 CoA [cytosol] + 0.002817 Co2+ [cytosol] + 0.159783 CTP [cytosol] + 0.002817 Copper [cytosol] + 0.055652 L-Cysteine [cytosol] + 0.010804 DATP [cytosol] + 0.01721 DCTP [cytosol] + 0.017423 DGTP [cytosol] + 0.010854 DTTP [cytosol] + 0.000223 FAD [cytosol] + 0.00634 Fe2+ [cytosol] + 0.00634 Iron (Fe3+) [cytosol] + 0.251507 L-Glutamine [cytosol] + 0.301809 L-Glutamate [cytosol] + 0.431309 Glycine [cytosol] + 0.210704 GTP [cytosol] + 41.3974 H2O [cytosol] + 0.000223 Heme O [cytosol] + 0.126289 L-Histidine [cytosol] + 0.244551 L-Isoleucine [cytosol] + 0.158509 Potassium [cytosol] + 0.628769 L-Leucine [cytosol] + 3e-06 Lipoate (protein bound) [cytosol] + 0.180336 L-Lysine [cytosol] + 3.1e-05 Malonyl CoA [cytosol] + 0.122008 L-Methionine [cytosol] + 0.007044 Magnesium [cytosol] + 0.000223 5,10-Methylenetetrahydrofolate [cytosol] + 0.002817 Molybdate [cytosol] + 0.012699 Two disacharide linked murein units, pentapeptide crosslinked tetrapeptide (A2pm->D-ala) (middle of chain) [compartment p] + 0.003522 Sodium [cytosol] + 0.001786 NAD+ [cytosol] + 4.4e-05 NADH [cytosol] + 0.000111 NADP+ [cytosol] + 0.000335 NADPH [cytosol] + 0.010567 Ammonium [cytosol] + 0.002817 Nickel [cytosol] + 0.00858 Phosphatidylethanolamine (dihexadecanoyl, n-C16:0) [cytosol] + 0.042623 Phosphatidylethanolamine (dihexadec-9enoyl, n-C16:1) [cytosol] + 0.002855 Phosphatidylethanolamine (dioctadecanoyl, n-C18:0) [cytosol] + 0.019426 Phosphatidylethanolamine (dioctadec-11-enoyl, n-C18:1) [cytosol] + 0.004743 Phosphatidylglycerol (dihexadecanoyl, n-C16:0) [cytosol] + 0.023561 Phosphatidylglycerol (dihexadec-9-enoyl, n-C16:1) [cytosol] + 0.001578 Phosphatidylglycerol (dioctadecanoyl, n-C18:0) [cytosol] + 0.010738 Phosphatidylglycerol (dioctadec-11-enoyl, n-C18:1) [cytosol] + 0.191038 L-Phenylalanine [cytosol] + 0.000223 Protoheme [cytosol] + 0.011635 Phospho 6 heptosyl 1 3 ethanolaminephosphate 2 phospho 4 heptosyl 1 5 kdo2 lipidA [cytosol] + 0.26328 L-Proline [cytosol] + 0.03327 Putrescine [cytosol] + 0.000223 Pyridoxal 5'-phosphate [cytosol] + 0.000223 Ubiquinol-8 [cytosol] + 0.000223 Riboflavin [cytosol] + 0.301274 L-Serine [cytosol] + 0.000223 Siroheme [cytosol] + 0.003522 Sulfate [cytosol] + 9.8e-05 Succinyl-CoA [cytosol] + 0.000223 5,6,7,8-Tetrahydrofolate [cytosol] + 0.256324 L-Threonine [cytosol] + 0.077592 L-Tryptophan [cytosol] + 0.135921 L-Tyrosine [cytosol] + 5.5e-05 Undecaprenyl diphosphate [cytosol] + 0.143215 UTP [cytosol] + 0.389034 L-Valine [cytosol] + 0.002817 Zinc [cytosol] -> 46.7502 ADP [cytosol] + 46.7502 H+ [cytosol] + 46.7467 Phosphate [cytosol] + 0.73868 Diphosphate [cytosol]

4. Biomass P putida KT2440 aa DNA RNA ATP murein FA ions soluble
   0.000223 10-Formyltetrahydrofolate [cytosol] + 0.000223 [2Fe-2S] iron-sulfur cluster [cytosol] + 0.000223 [4Fe-4S] iron-sulfur cluster [cytosol] + 0.000223 5-Methyltetrahydrofolate [cytosol] + 0.000279 Acetyl-CoA [cytosol] + 0.000223 Adenosylcobalamin [cytosol] + 0.598267 L-Alanine [cytosol] + 0.000223 S-Adenosyl-L-methionine [cytosol] + 0.354251 L-Arginine [cytosol] + 0.158931 L-Asparagine [cytosol] + 0.284685 L-Aspartate [cytosol] + 46.9189 ATP [cytosol] + 0.000223 Bis-molybdopterin guanine dinucleotide [cytosol] + 0.000223 Biotinyl 5 AMP [cytosol] + 0.004226 Calcium [cytosol] + 0.000223 Chorismate [cytosol] + 0.004226 Chloride [cytosol] + 1.8e-05 Cardiolipin (tetratetradecanoyl, n-C14:0) [compartment p] + 0.000578 Cardiolipin (tetrahexadecanoyl, n-C16:0) [compartment p] + 0.002873 Cardiolipin (tetrahexadec-9-enoyl, n-C16:1) [compartment p] + 0.000192 Cardiolipin (tetraoctadecanoyl, n-C18:0) [compartment p] + 0.001309 Cardiolipin (tetraoctadec-11-enoyl, n-C18:1) [compartment p] + 0.000167 CoA [cytosol] + 0.002817 Co2+ [cytosol] + 0.00041 Cyclopropane phosphatidylethanolamine (dihexadec-9,10-cyclo-anoyl, n-C16:0 cyclo) [cytosol] + 0.000226 Cyclopropane phosphatidylglycerol (dihexadec-9,10-cyclo-anoyl, n-C16:0 cyclo) [cytosol] + 0.159783 CTP [cytosol] + 0.002817 Copper [cytosol] + 0.055652 L-Cysteine [cytosol] + 0.010804 DATP [cytosol] + 0.01721 DCTP [cytosol] + 0.017423 DGTP [cytosol] + 0.010854 DTTP [cytosol] + 0.000223 FAD [cytosol] + 0.00634 Fe2+ [cytosol] + 0.00634 Iron (Fe3+) [cytosol] + 0.251507 L-Glutamine [cytosol] + 0.301809 L-Glutamate [cytosol] + 0.431309 Glycine [cytosol] + 0.000223 Reduced glutathione [cytosol] + 0.210704 GTP [cytosol] + 41.3974 H2O [cytosol] + 0.000223 Heme O [cytosol] + 0.126289 L-Histidine [cytosol] + 0.244551 L-Isoleucine [cytosol] + 0.158509 Potassium [cytosol] + 0.628769 L-Leucine [cytosol] + 0.000223 Lipoate (protein bound) [cytosol] + 0.008696 Lipopolysacharide LPS from P putida KT2440 [extracellular space] + 0.180336 L-Lysine [cytosol] + 3.1e-05 Malonyl CoA [cytosol] + 0.122008 L-Methionine [cytosol] + 0.007044 Magnesium [cytosol] + 0.000223 5,10-Methylenetetrahydrofolate [cytosol] + 0.002817 Manganese [cytosol] + 0.002817 Molybdate [cytosol] + 0.000223 Molybdopterin guanine dinucleotide [cytosol] + 0.001979 Two linked disacharide tripeptide murein units (uncrosslinked, middle of chain) [compartment p] + 0.000326 Two disacharide linked murein units, tripeptide crosslinked tetrapeptide (A2pm->D-ala) (middle of chain) [compartment p] + 0.007917 Two linked disacharide tetrapeptide murein units (uncrosslinked, middle of chain) [compartment p] + 0.002941 Two disacharide linked murein units, tetrapeptide corsslinked tetrapeptide (A2pm->D-ala) (middle of chain) [compartment p] + 6.6e-05 Three disacharide linked murein units (tetrapeptide crosslinked tetrapeptide (A2pm->D-ala) & tetrapeptide corsslinked tetrapeptide (A2pm->D-ala)) (middle of chain) [compartment p] + 0.003522 Sodium [cytosol] + 0.001786 NAD+ [cytosol] + 4.4e-05 NADH [cytosol] + 0.000111 NADP+ [cytosol] + 0.000335 NADPH [cytosol] + 0.010567 Ammonium [cytosol] + 0.002817 Nickel [cytosol] + 0.000251 Phosphatidylethanolamine (ditetradecanoyl, n-C14:0) [cytosol] + 0.007882 Phosphatidylethanolamine (dihexadecanoyl, n-C16:0) [cytosol] + 0.039155 Phosphatidylethanolamine (dihexadec-9enoyl, n-C16:1) [cytosol] + 0.002622 Phosphatidylethanolamine (dioctadecanoyl, n-C18:0) [cytosol] + 0.017845 Phosphatidylethanolamine (dioctadec-11-enoyl, n-C18:1) [cytosol] + 0.000138 Phosphatidylglycerol (ditetradecanoyl, n-C14:0) [cytosol] + 0.004354 Phosphatidylglycerol (dihexadecanoyl, n-C16:0) [cytosol] + 0.021632 Phosphatidylglycerol (dihexadec-9-enoyl, n-C16:1) [cytosol] + 0.001449 Phosphatidylglycerol (dioctadecanoyl, n-C18:0) [cytosol] + 0.009859 Phosphatidylglycerol (dioctadec-11-enoyl, n-C18:1) [cytosol] + 0.191038 L-Phenylalanine [cytosol] + 0.000223 Protoheme [cytosol] + 0.000223 Reduced pyrroloquinoline-quinone [cytosol] + 0.26328 L-Proline [cytosol] + 0.03327 Putrescine [cytosol] + 0.000223 Pyridoxal 5'-phosphate [cytosol] + 0.000223 Pyoverdine P putida specific [extracellular space] + 0.000223 Ubiquinol-8 [cytosol] + 0.000223 Riboflavin [cytosol] + 0.301274 L-Serine [cytosol] + 0.000223 Siroheme [cytosol] + 0.003522 Sulfate [cytosol] + 9.8e-05 Succinyl-CoA [cytosol] + 0.000223 5,6,7,8-Tetrahydrofolate [cytosol] + 0.000223 Tetrahydromonapterin [cytosol] + 0.000223 Thiamine diphosphate [cytosol] + 0.256324 L-Threonine [cytosol] + 0.077592 L-Tryptophan [cytosol] + 0.135921 L-Tyrosine [cytosol] + 5.5e-05 Undecaprenyl diphosphate [cytosol] + 0.143215 UTP [cytosol] + 0.389034 L-Valine [cytosol] + 0.002817 Zinc [cytosol] -> 46.7502 ADP [cytosol] + 46.7502 H+ [cytosol] + 46.7467 Phosphate [cytosol] + 0.73868 Diphosphate [cytosol]

5. catalase periplasm, EC 1.11.1.6
   2 Hydrogen peroxide -> 2 H2O + O2  (compartment p)
   Genes: PP_0481 or PP_2887

6. Precorrin 3B synthase CobG
   2 H+ + NADH + O2 + Precorrin 3 A -> H2O + NAD+ + Precorrin 3B  (cytosol)
   Genes: PP_4829

7. D Amino acid dehydrogenase phe D, EC 1.4.99.1
   FAD + H2O + D-phenylalanine -> FADH2 + Ammonium + Phenylpyruvate  (cytosol)
   Genes: PP_5270

8. Dihydromonapterin reductase
   Dihydromonapterin + H+ + NADH -> NAD+ + Tetrahydromonapterin  (cytosol)
   Genes: nfnB

9. 3 dehydroquinate dehydratase, EC 4.2.1.10
   3-Dehydroquinate <-> 3-Dehydroshikimate + H2O  (cytosol)
   Genes: PP_2407

10. DsbCglutathione thiotransferase
   Protein disulfide isomerase II (oxidized) + 2 Reduced glutathione -> Protein disulfide isomerase II (reduced) + Oxidized glutathione  (compartment p)
   Genes: PP_1469

11. DsbD reductase
   Fused thiol:disulfide interchange protein (oxidized) + Reduced thioredoxin -> Fused thiol:disulfide interchange protein (reduced) + Oxidized thioredoxin  (cytosol)
   Genes: (PP_0561 and PP_5215) or (PP_0561 and PP_0510) or (PP_0561 and PP_5069) or (PP_4235 and PP_5215) or (PP_4235 and PP_0510) or (PP_4235 and PP_5069)

12. DsbGglutathione thiotransferase
   Periplasmic disulfide isomerase/thiol-disulphide oxidase (oxidized) + 2 Reduced glutathione -> Periplasmic disulfide isomerase/thiol-disulphide oxidase (reduced) + Oxidized glutathione  (compartment p)
   Genes: PP_4237

13. 3 hydroxyacyl CoA dehydratase 3 hydroxybutanoyl CoA, EC 5.1.2.3
   (S)-3-Hydroxybutanoyl-CoA <-> (R)-3-Hydroxybutyryl-CoA  (cytosol)
   Genes: PP_2136

14. R hydroxy acyl CoA thioesterase C40
   (R)-3-Hydroxybutyryl-CoA + H2O -> (R)-3-Hydroxybutanoate + CoA + H+  (cytosol)
   Genes: PP_4762

15. FMN reductase
   FMN + H+ + NADPH <-> Reduced FMN + NADP+  (cytosol)
   Genes: PP_1638

16. carboxylic acid dissociation
   H+ + Bicarbonate <-> Carbonic acid  (cytosol)
   Genes: PP_s0001

17. 3 hydroxyacyl CoA dehydrogenase 3 oxovaleryl CoA, EC 1.1.1.35
   3-Hydroxypentoyl-CoA + NAD+ -> 3-Ocopentanoyl-CoA + H+ + NADH  (cytosol)
   Genes: PP_2214 or PP_2136

18. acetyl CoA C acyltransferase 3 oxovaleryl CoA, EC 2.3.1.16
   3-Ocopentanoyl-CoA + CoA -> Acetyl-CoA + Propanoyl-CoA  (cytosol)
   Genes: PP_2137 or PP_2215

19. L_Aminoacid acyltransferase
   Acetyl-CoA + Methionine sulfoximine -> N Acetylmethionine sulfoximine + CoA + H+  (cytosol)
   Genes: PP_4846

20. L_Phosphinothricin N_acyltransferase
   Acetyl-CoA + L Phosphinothricin -> N Acetylphosphinothricin + CoA + H+  (cytosol)
   Genes: PP_1924

21. hydroxyisourate hydrolase
   5-Hydroxyisourate + H2O <-> 5-Hydroxy-2-oxo-4-ureido-2,5-dihydro-1H-imidazole-5-carboxylate  (cytosol)
   Genes: PP_4285

22. 3 ketoacyl CoA thiolase, EC 2.3.1.16
   3-Oxohexanoyl-CoA + CoA -> Acetyl-CoA + Butanoyl-CoA  (cytosol)
   Genes: PP_2137 or PP_2215

23. 3 ketoacyl CoA thiolase, EC 2.3.1.16
   3-Oxooctanoyl-CoA + CoA -> Acetyl-CoA + Hexanoyl-CoA (n-C6:0CoA)  (cytosol)
   Genes: PP_2137 or PP_2215

24. 3 ketoacyl CoA thiolase, EC 2.3.1.16
   3-Oxodecanoyl-CoA + CoA -> Acetyl-CoA + Octanoyl-CoA (n-C8:0CoA)  (cytosol)
   Genes: PP_2137 or PP_2215

25. 3 ketoacyl CoA thiolase, EC 2.3.1.16
   3-Oxododecanoyl-CoA + CoA -> Acetyl-CoA + Decanoyl-CoA (n-C10:0CoA)  (cytosol)
   Genes: PP_2137 or PP_2215

26. 3 ketoacyl CoA thiolase, EC 2.3.1.16
   3-Oxotetradecanoyl-CoA + CoA -> Acetyl-CoA + Dodecanoyl-CoA (n-C12:0CoA)  (cytosol)
   Genes: PP_2137 or PP_2215

27. 3 ketoacyl CoA thiolase, EC 2.3.1.16
   3-Oxohexadecanoyl-CoA + CoA -> Acetyl-CoA + Tetradecanoyl-CoA (n-C14:0CoA)  (cytosol)
   Genes: PP_2137 or PP_2215

28. leucine dehydrogenase, EC 1.4.1.9
   H2O + L-Leucine + NAD+ <-> 4-Methyl-2-oxopentanoate + H+ + NADH + Ammonium  (cytosol)
   Genes: PP_4617

29. maltokinase
   ATP + Maltose -> ADP + H+ + Alpha-maltose 1-phosphate  (cytosol)
   Genes: PP_4059

30. NADH peroxidase, EC 1.11.1.1
   Hydrogen peroxide + H+ + NADH -> 2 H2O + NAD+  (cytosol)
   Genes: PP_2439 and PP_2440

31. 2 oxopent 4 enoate hydratase m xylene, EC 4.2.1.80
   2-Hydroxy-2,4-pentadienoate + H2O -> 4 Hydroxy 2 oxovalerate  (cytosol)
   Genes: pWW0_094

32. 4 hydroxy 2 oxopentanoate aldolase m xylene
   4 Hydroxy 2 oxovalerate -> Acetaldehyde + Pyruvate  (cytosol)
   Genes: pWW0_092

33. L allo Threonine Aldolase, EC 4.1.2.5
   L-Allo-threonine <-> Acetaldehyde + Glycine  (cytosol)
   Genes: PP_0321

34. Rubredoxin oxidoreductase reversible
   NADH + 2 Rubredoxin oxidized <-> H+ + NAD+ + 2 Rubredoxin reduced  (cytosol)
   Genes: PP_5315 and PP_5314

35. Choline_phosphate phosphatase
   Choline phosphate + H2O -> Choline + Phosphate  (cytosol)
   Genes: PP_5130

36. Ethanolamine_phosphate phosphatase
   Ethanolamine phosphate + H2O -> Ethanolamine + Phosphate  (cytosol)
   Genes: PP_5130

37. Malonyl-ACP transferase, EC 2.3.1.187
   Acetyl-ACP + Malonate -> Acetate + Malonyl-[acyl-carrier protein]  (cytosol)
   Genes: KPN_01563

38. Phenylacetate---CoA ligase
   ATP + CoA + Phenylacetic acid -> AMP + Phenylacetyl-CoA + Diphosphate  (cytosol)
   Genes: 12633_02750

39. Sulfurtransferase (thiosulfate)
   Cyanide ion + Thiosulfate -> Sulfite + Thiocyanate  (cytosol)
   Genes: 12633_00434 or 12633_01328 or 12633_05174 or 12633_05236

40. CARBOXYMETHYLENEBUTENOLIDASE-RXN
   4-carboxylatomethylenebut-2-en-4-olide + H2O -> H+ + Maleylacetate  (cytosol)
   Genes: 31800_02958

41. S-(hydroxymethyl)glutathione dehydrogenase Methane metabolism EC:1.1.1.284
   S-(hydroxymethyl)glutathione(1-) + NAD+ -> S-Formylglutathione + H+ + NADH  (cytosol)
   Genes: 12633_01186

42. Amylo-1,6-glucosidase, 4-alpha-glucanotransferase EC:2.4.1.25
   Phosphorylase-limit dextrin (glycogenin-1,6{4[1,4-Glc], 4[1,4-Glc]}) -> Glycogenin-G7G1  (cytosol)
   Genes: 12633_03649

43. 8-oxo-dGTP diphosphohydrolase
   8-oxo-dGTP + H2O -> 8-oxo-dGMP + H+ + Diphosphate  (cytosol)
   Genes: 12633_04515 or 12633_04365

44. Pyrodoxine-5-phosphate synthase c
   3-Amino-2-oxopropyl phosphate + 1-deoxy-D-xylulose 5-phosphate -> 2 H2O + H+ + Pyridoxine 5'-phosphate + Phosphate  (cytosol)
   Genes: 12633_04384

45. Tryptophan synthase
   Indole + L-Serine -> H2O + L-Tryptophan  (cytosol)
   Genes: 12633_00074

46. L-ARABINOSE-1-DEHYDROGENASE-RXN
   L-arabinono-1,4-lactone + H+ + NADH -> L-Arabinose + NAD+  (cytosol)
   Genes: a12842_02734

47. L-arabino-1,4-lactonase
   L-arabinono-1,4-lactone + H2O -> L-arabinate + H+  (cytosol)
   Genes: a700447_02470

48. L-arabinate dehydratase
   L-arabinate -> 2-dehydro-3-deoxy L-arabinate + H2O  (cytosol)
   Genes: a12842_02737

49. 2-dehydro-3-deoxy L-arabinate aldolase
   2-dehydro-3-deoxy L-arabinate -> Glycolaldehyde + Pyruvate  (cytosol)
   Genes: a12842_02735

50. phosphoadenylyl selenate reductase glutaredoxin, EC 1.8.4.8
   3'-Phosphoadenylylselenate + Glutaredoxin (reduced) -> Glutaredoxin (oxidized) + 2 H+ + Adenosine 3',5'-bisphosphate + Selenite  (cytosol)
   Genes: PP_2328 and PP_5054

51. glutaredoxin reductase, EC 1.8.4.2
   Glutaredoxin (oxidized) + 2 Reduced glutathione -> Glutaredoxin (reduced) + Oxidized glutathione  (cytosol)
   Genes: PP_5054

52. glutamate dehydrogenase NAD, EC 1.4.1.2
   L-Glutamate + H2O + NAD+ <-> 2-Oxoglutarate + H+ + NADH + Ammonium  (cytosol)
   Genes: PP_2080

53. prephenate transaminase, EC 2.6.1.57
   L-Arogenate + 2-Oxoglutarate <-> L-Glutamate + H+ + Prephenate  (cytosol)
   Genes: PP_3590 or PP_1972